One subsystem of ccme_p (ZOROLOLO/Chroococcidiopsis_GEM), a genome-scale metabolic model of an organism or community that the file does not name: 17 reactions and 2 genes.

- Acyl-CoA + 2-Acyl-sn-glycerol 3-phosphate -> H+ + CoA + 1,2-diacyl-sn-glycerol 3-phosphate in the cytosol. Acyl-CoA:2-acyl-sn-glycerol-3-phosphate O-acyltransferase (EC 2.3.1.51), encoded by NZ_CP083761_1_128 or NZ_CP083761_1_5163.
- H+ + Dodecanoyl-ACP + 1-dodecanoyl-sn-glycerol 3-phosphate -> ACP + 1,2-didodecanoyl-sn-glycerol 3-phosphate in the cytosol. 1-tetradecanoyl-sn-glycerol 3-phosphate O-acyltransferase (n-C12:0) (EC 2.3.1.51), encoded by NZ_CP083761_1_128 or NZ_CP083761_1_5163.
- H+ + Myristoyl-ACP + 1-tetradecanoyl-sn-glycerol 3-phosphate <-> ACP + 1,2-ditetradecanoyl-sn-glycerol 3-phosphate in the cytosol. 1-tetradecanoyl-sn-glycerol 3-phosphate O-acyltransferase (n-C14:0) (EC 2.3.1.51), encoded by NZ_CP083761_1_128 or NZ_CP083761_1_5163.
- Tetradecenoyl-ACP + 1-tetradec-7-enoyl-sn-glycerol 3-phosphate -> ACP + 1,2-ditetradec-7-enoyl-sn-glycerol 3-phosphate in the cytosol. 1-tetradec-7-enoyl-sn-glycerol 3-phosphate O-acyltransferase (n-C14:1) (EC 2.3.1.51), encoded by NZ_CP083761_1_128 or NZ_CP083761_1_5163.
- Palmitoyl-ACP + 1-hexadecanoyl-sn-glycerol 3-phosphate -> ACP + 1,2-dihexadecanoyl-sn-glycerol 3-phosphate in the cytosol. 1-hexadecanoyl-sn-glycerol 3-phosphate O-acyltransferase (n-C16:0) (EC 2.3.1.51), encoded by NZ_CP083761_1_128 or NZ_CP083761_1_5163.
- Hexadecenoyl-ACP + 1-hexadec-9-enoyl-sn-glycerol 3-phosphate -> ACP + 1,2-dihexadec-9-enoyl-sn-glycerol 3-phosphate in the cytosol. 1-hexadec-7-enoyl-sn-glycerol 3-phosphate O-acyltransferase (n-C16:1) (EC 2.3.1.51), encoded by NZ_CP083761_1_128 or NZ_CP083761_1_5163.
- H+ + Octadecanoyl-ACP + 1-octadecanoyl-sn-glycerol 3-phosphate -> ACP + 1,2-dioctadecanoyl-sn-glycerol 3-phosphate in the cytosol. 1-octadecanoyl-sn-glycerol 3-phosphate O-acyltransferase (n-C18:0) (EC 2.3.1.51), encoded by NZ_CP083761_1_128 or NZ_CP083761_1_5163.
- Octadecenoyl-ACP + 1-octadec-11-enoyl-sn-glycerol 3-phosphate -> ACP + 1,2-dioctadec-11-enoyl-sn-glycerol 3-phosphate in the cytosol. 1-octadec-7-enoyl-sn-glycerol 3-phosphate O-acyltransferase (n-C18:1) (EC 2.3.1.51), encoded by NZ_CP083761_1_128 or NZ_CP083761_1_5163.
- Palmitoyl-CoA + 1-hexadecanoyl-sn-glycerol 3-phosphate -> CoA + 1,2-dihexadecanoyl-sn-glycerol 3-phosphate in the cytosol. palmitoyl-1-acylglycerol-3-phosphate O-acyltransferase (EC 2.3.1.51), encoded by NZ_CP083761_1_128 or NZ_CP083761_1_5163.
- H+ + Myristoyl-CoA + 1-tetradecanoyl-sn-glycerol 3-phosphate -> CoA + 1,2-ditetradecanoyl-sn-glycerol 3-phosphate in the cytosol. myristoyl-1-acylglycerol-3-phosphate O-acyltransferase (EC 2.3.1.51), encoded by NZ_CP083761_1_128 or NZ_CP083761_1_5163.
- H+ + strcoa + 1-octadecanoyl-sn-glycerol 3-phosphate -> CoA + 1,2-dioctadecanoyl-sn-glycerol 3-phosphate in the cytosol. stearoyl-1-acylglycerol-3-phosphate O-acyltransferase (EC 2.3.1.51), encoded by NZ_CP083761_1_128 or NZ_CP083761_1_5163.
- fa11coa + 1-isoheptadecanoyl-sn-glycerol 3-phosphate -> H+ + CoA + 1,2-diisoheptadecanoyl-sn-glycerol 3-phosphate in the cytosol. isoheptadecanoyl-1-acylglycerol-3-phosphate O-acyltransferase (EC 2.3.1.51), encoded by NZ_CP083761_1_128 or NZ_CP083761_1_5163.
- fa12coa + 1-anteisoheptadecanoyl-sn-glycerol 3-phosphate -> H+ + CoA + 1,2-dianteisoheptadecanoyl-sn-glycerol 3-phosphate in the cytosol. anteisoheptadecanoyl-1-acylglycerol-3-phosphate O-acyltransferase (EC 2.3.1.51), encoded by NZ_CP083761_1_128 or NZ_CP083761_1_5163.
- fa1coa + 1-isotetradecanoyl-sn-glycerol 3-phosphate -> H+ + CoA + 1,2-diisotetradecanoyl-sn-glycerol 3-phosphate in the cytosol. isotetradecanoyl-1-acylglycerol-3-phosphate O-acyltransferase (EC 2.3.1.51), encoded by NZ_CP083761_1_128 or NZ_CP083761_1_5163.
- fa3coa + 1-isopentadecanoyl-sn-glycerol 3-phosphate -> H+ + CoA + 1,2-diisopentadecanoyl-sn-glycerol 3-phosphate in the cytosol. isopentadecanoyl-1-acylglycerol-3-phosphate O-acyltransferase (EC 2.3.1.51), encoded by NZ_CP083761_1_128 or NZ_CP083761_1_5163.
- fa4coa + 1-anteisopentadecanoyl-sn-glycerol 3-phosphate -> H+ + CoA + 1,2-dianteisopentadecanoyl-sn-glycerol 3-phosphate in the cytosol. anteisopentadecanoyl-1-acylglycerol-3-phosphate O-acyltransferase (EC 2.3.1.51), encoded by NZ_CP083761_1_128 or NZ_CP083761_1_5163.
- fa6coa + 1-isohexadecanoyl-sn-glycerol 3-phosphate -> H+ + CoA + 1,2-diisohexadecanoyl-sn-glycerol 3-phosphate in the cytosol. isohexadecanoyl-1-acylglycerol-3-phosphate O-acyltransferase (EC 2.3.1.51), encoded by NZ_CP083761_1_128 or NZ_CP083761_1_5163.

Subsystem: oleate biosynthesis III (cyanobacteria)